iYL1228 strain model iKP_SK1193: Tyrosine metabolism
Organism: Klebsiella pneumoniae strain iKP_SK1193
10 reactions and 12 genes.

1. Ydroxyphenylacetate transport in via proton symporter
   4-Hydroxyphenylacetate [extracellular space] + H+ [extracellular space] <=> 4-Hydroxyphenylacetate [cytosol] + H+ [cytosol]
   Genes: KPSK_00398

2. 4 hydroxyphenylacetate 3 monooxygenase nadh, EC 1.14.14.9
   4-Hydroxyphenylacetate + H+ + NADH + O2 => 3-4-Dihydroxyphenylacetate + H2O + NAD+  (cytosol)
   Genes: KPSK_00395 and KPSK_00396

3. 3 4 dihydroxyphenylacetate 2 3 dioxygenase, EC 1.13.11.15
   3-4-Dihydroxyphenylacetate + O2 => 2-Hydroxy-5-carboxymethylmuconate-Semialdehyde + H+  (cytosol)
   Genes: KPSK_00402

4. 4 carboxy 2 hydroxymuconate 6 semialdehyde dehydrogenase, EC 1.1.1.312, 1.2.1.60
   2-Hydroxy-5-carboxymethylmuconate-Semialdehyde + H2O + NAD+ => 5-Carboxymethyl-2-hydroxymuconate + 2 H+ + NADH  (cytosol)
   Genes: KPSK_00403

5. 5 carboxymethyl 2 hydroxymuconate delta isomerase, EC 5.3.3.10
   5-Carboxymethyl-2-hydroxymuconate <=> 5-Carboxy-2-oxohept-3-enedioate  (cytosol)
   Genes: KPSK_00401

6. 5 carboxy 2 oxohept 3 enedioate decarboxylation
   5-Carboxy-2-oxohept-3-enedioate + H+ => 2-Hydroxyhepta-2-4-dienedioate + CO2  (cytosol)
   Genes: KPSK_00405

7. 2-hydroxyhepta-2,4-diene-1,7-dioate isomerase
   2-Hydroxyhepta-2-4-dienedioate <=> 2-Oxohept-3-ene-1,7-dioate  (cytosol)
   Genes: KPSK_00404

8. 2-oxo-hept-3-ene-1,7-dioate hydratase, EC 4.2.1.-
   2-Oxohept-3-ene-1,7-dioate + H2O => 2,4-Dihydroxyhept-2-enedioate  (cytosol)
   Genes: KPSK_00400

9. 2,4-dihydroxyhept-2-ene-1,7-dioic acid aldolase, EC 4.1.2, 4.1.2.52
   2,4-Dihydroxyhept-2-enedioate => Pyruvate + Succinic semialdehyde  (cytosol)
   Genes: KPSK_00399

10. Succinate-semialdehyde dehydrogenase (NAD), EC 1.2.1.16, 1.2.1.24
   H2O + NAD+ + Succinic semialdehyde => 2 H+ + NADH + Succinate  (cytosol)
   Genes: KPSK_01578 or KPSK_00388